Cardiolipin Biosynthesis CL(i-13:0/16:0/23:0/i-24:0) (SMP0235505)

Organism: Homo sapiens
Category: Metabolite Pathway / Metabolic

Reactions among these elements
1. Dihydroxyacetone phosphate + NADH => Glycerol 3-phosphate + NAD; enzyme: Glycerol-3-phosphate dehydrogenase [NAD(+)], cytoplasmic (GPD1)
2. Isotridecanoyl-CoA + Glycerol 3-phosphate => Coenzyme A + LysoPA(i-13:0/0:0); enzyme: Glycerol-3-phosphate acyltransferase (GPAM)

Proteins
Glycerol-3-phosphate dehydrogenase [NAD(+)], cytoplasmic (GPD1, P21695); 1-Acyl-sn-glycerol-3-phosphate acyltransferase epsilon (AGPAT5, Q9NUQ2); Phosphatidate cytidylyltransferase 2 (CDS2, O95674); CDP-diacylglycerol--glycerol-3-phosphate 3-phosphatidyltransferase, mitochondrial (PGS1, Q32NB8); Phosphatidylglycerophosphatase and protein-tyrosine phosphatase 1 (PTPMT1, Q8WUK0); Cardiolipin synthase (CRLS1, Q9UJA2); Glycerol-3-phosphate acyltransferase

Genes in the diagram
GPAM

Metabolites
Coenzyme A; Cytidine monophosphate; Cytidine triphosphate; Dihydroxyacetone phosphate; Glycerol 3-phosphate; Hydrogen Ion; Isotridecanoyl-CoA; LysoPA(i-13:0/0:0); NAD; NADH; PG(16:0/16:0); Phosphate; Pyrophosphate; Water

Description
Cardiolipin (CL) is an important component of the inner mitochondrial membrane where it constitutes about 20% of the total lipid composition. It is essential for the optimal function of numerous enzymes that are involved in mitochondrial energy metabolism (Wikipedia). Cardiolipin biosynthesis occurs mainly in the mitochondria, but there also exists an alternative synthesis route for CDP-diacylglycerol that takes place in the endoplasmic reticulum. This second route may supplement this pathway. All membrane-localized enzymes are coloured dark green in the image. First, dihydroxyacetone phosphate (or glycerone phosphate) from glycolysis is used by the cytosolic enzyme glycerol-3-phosphate dehydrogenase [NAD(+)] to synthesize sn-glycerol 3-phosphate. Second, the mitochondrial outer membrane enzyme glycerol-3-phosphate acyltransferase esterifies an acyl-group to the sn-1 position of sn-glycerol 3-phosphate to form 1-acyl-sn-glycerol 3-phosphate (lysophosphatidic acid or LPA). Third, the enzyme 1-acyl-sn-glycerol-3-phosphate acyltransferase converts LPA into phosphatidic acid (PA or 1,2-diacyl-sn-glycerol 3-phosphate) by esterifying an acyl-group to the sn-2 position of the glycerol backbone. PA is then transferred to the inner mitochondrial membrane to continue cardiolipin synthesis. Fourth, magnesium-dependent phosphatidate cytidylyltransferase catalyzes the conversion of PA into CDP-diacylglycerol. Fifth, CDP-diacylglycerol--glycerol-3-phosphate 3-phosphatidyltransferase synthesizes phosphatidylglycerophosphate (PGP). Sixth, phosphatidylglycerophosphatase and protein-tyrosine phosphatase dephosphorylates PGP to form phosphatidylglycerol (PG). Last, cardiolipin synthase catalyzes the synthesis of cardiolipin by transferring a phosphatidyl group from a second CDP-diacylglycerol to PG. It requires a divalent metal cation cofactor.

References
PMID 16678169, PMID 21173190, PMID 22409430, PMID 16460752, PMID 24549054, PMID 7772607, PMID 14702039, PMID 17974005